A KEGG organism pathway
Organism: Vibrio vulnificus YJ016 (Prokaryotes > Bacteria > other Gammaproteobacteria > Vibrio)
The steps and any description are KEGG's general ones. This genome's genes are matched to them by orthology.

Reactions
- di-trans,poly-cis-Undecaprenyl diphosphate => di-trans,poly-cis-Undecaprenyl phosphate. di-trans,poly-cis-Undecaprenyl diphosphate + H2O <=> di-trans,poly-cis-Undecaprenyl phosphate + Orthophosphate (R05627, EC 3.6.1.27). Catalysed by undecaprenyl-diphosphatase: VV0570; undecaprenyl-diphosphatase: VV0491.
- UDP-N-acetyl-alpha-D-glucosamine => UDP-2-acetamido-4-dehydro-2,6-dideoxyglucose. UDP-N-acetyl-alpha-D-glucosamine <=> UDP-2-acetamido-4-dehydro-2,6-dideoxyglucose + H2O (R10266, EC 4.2.1.135). Catalysed by UDP-N-acetylglucosamine 4,6-dehydratase: VV0364.

This pathway is Teichoic acid biosynthesis - Vibrio vulnificus YJ016.
KEGG pathway vvy00552
Class: Metabolism > Glycan biosynthesis and metabolism
